One subsystem of EMBL GEMs Lactobacillus parabuchneri FAM21731, a genome-scale metabolic model of Lactobacillus parabuchneri FAM21731: 72 reactions and 38 genes.
The model file names no subsystems; reactions are grouped by the subsystem or pathway that their identifiers have in BiGG, VMH, KEGG or MetaCyc, so a group may be only a fragment of its pathway.

1. Adenylate kinase, EC 2.7.4.3
   AMP + ATP <=> 2 ADP  (cytosol)
   Genes: WP_057911028.1

2. Cytosine deaminase, EC 3.5.4.1
   Cytosine + H+ + H2O => Ammonium + Uracil  (cytosol)
   Genes: tadA or codA

3. Deoxyuridine phosphorylase, EC 2.4.2.4
   Deoxyuridine + Phosphate <=> 2-Deoxy-D-ribose 1-phosphate + Uracil  (cytosol)
   Genes: ILQ00_RS08300

4. Purine-nucleoside phosphorylase (Deoxyadenosine), EC 2.4.2.1
   Deoxyadenosine + Phosphate <=> 2-Deoxy-D-ribose 1-phosphate + Adenine  (cytosol)
   Genes: deoD

5. Purine-nucleoside phosphorylase (Deoxyguanosine), EC 2.4.2.4
   Deoxyguanosine + Phosphate <=> 2-Deoxy-D-ribose 1-phosphate + Guanine  (cytosol)
   Genes: deoD

6. Purine-nucleoside phosphorylase (Deoxyinosine), EC 2.4.2.4
   Deoxyinosine + Phosphate <=> 2-Deoxy-D-ribose 1-phosphate + Hypoxanthine  (cytosol)
   Genes: deoD

7. Thymidine phosphorylase, EC 2.4.2.4
   Phosphate + Thymidine <=> 2-Deoxy-D-ribose 1-phosphate + Thymine  (cytosol)
   Genes: ILQ00_RS08300

8. Hypoxanthine phosphoribosyltransferase (Hypoxanthine), EC 2.4.2.8
   Hypoxanthine + 5-Phospho-alpha-D-ribose 1-diphosphate => IMP + Diphosphate  (cytosol)
   Genes: hpt

9. Purine-nucleoside phosphorylase (Inosine), EC 2.4.2.15
   Inosine + Phosphate <=> Hypoxanthine + Alpha-D-Ribose 1-phosphate  (cytosol)
   Genes: deoD

10. Purine-nucleoside phosphorylase (Adenosine), EC 2.4.2.1
   Adenosine + Phosphate <=> Adenine + Alpha-D-Ribose 1-phosphate  (cytosol)
   Genes: deoD

11. Adenine phosphoribosyltransferase, EC 2.4.2.8
   Adenine + 5-Phospho-alpha-D-ribose 1-diphosphate => AMP + Diphosphate  (cytosol)
   Genes: WP_057909574.1 or WP_057909833.1

12. Purine-nucleoside phosphorylase (Guanosine), EC 2.4.2.15
   Guanosine + Phosphate <=> Guanine + Alpha-D-Ribose 1-phosphate  (cytosol)
   Genes: deoD

13. Guanine deaminase, EC 3.5.4.3
   Guanine + H+ + H2O => Ammonium + Xanthine  (cytosol)
   Genes: ILQ00_RS03575

14. Purine-nucleoside phosphorylase (Xanthosine), EC 2.4.2.1
   Phosphate + Xanthosine <=> Alpha-D-Ribose 1-phosphate + Xanthine  (cytosol)
   Genes: deoD

15. Pyrimidine-nucleoside phosphorylase (uracil), EC 2.4.2.3
   Phosphate + Uridine <=> Alpha-D-Ribose 1-phosphate + Uracil  (cytosol)
   Genes: ILQ00_RS08300

16. Uracil phosphoribosyltransferase, EC 2.4.2.9
   5-Phospho-alpha-D-ribose 1-diphosphate + Uracil => Diphosphate + UMP  (cytosol)
   Genes: pyrR or upp

17. 5'-nucleotidase (UMP), EC 3.1.3.5
   H2O + UMP => Phosphate + Uridine  (cytosol)
   Genes: ILQ00_RS03910 or ILQ00_RS02355

18. Uridine kinase  ATPUridine, EC 2.7.1.48
   ATP + Uridine => ADP + H+ + UMP  (cytosol)
   Genes: udk

19. UMP kinase, EC 2.7.4.4
   ATP + UMP <=> ADP + UDP  (cytosol)
   Genes: cmk or pyrH

20. Uridine kinase (GTP:Uridine), EC 2.7.1.48
   GTP + Uridine => GDP + H+ + UMP  (cytosol)
   Genes: udk

21. Xanthine phosphoribosyltransferase, EC 2.4.2.8
   5-Phospho-alpha-D-ribose 1-diphosphate + Xanthine => Diphosphate + Xanthosine 5'-phosphate  (cytosol)
   Genes: ILQ00_RS08215 or WP_075141224.1

22. 5'-nucleotidase (XMP), EC 3.1.3.5
   H2O + Xanthosine 5'-phosphate => Phosphate + Xanthosine  (cytosol)
   Genes: ILQ00_RS02355

23. Xanthosine hydrolase, EC 3.2.2.1
   H2O + Xanthosine => D-Ribose + Xanthine  (cytosol)
   Genes: rihC

24. Guanine phosphoribosyltransferase, EC 2.4.2.8
   Guanine + 5-Phospho-alpha-D-ribose 1-diphosphate => GMP + Diphosphate  (cytosol)
   Genes: hpt or WP_057909574.1 or WP_057909833.1

25. Guanylate kinase (GMP:ATP), EC 2.7.4.8
   ATP + GMP <=> ADP + GDP  (cytosol)
   Genes: gmk or ILQ00_RS07465

26. 5'-nucleotidase (GMP), EC 3.1.3.5
   GMP + H2O => Guanosine + Phosphate  (cytosol)
   Genes: ILQ00_RS02355

27. Cytidylate kinase (CMP), EC 2.7.4.25
   ATP + CMP <=> ADP + CDP  (cytosol)
   Genes: cmk

28. Ribonucleoside-diphosphate reductase (CDP), EC 1.17.4.1
   CDP + Reduced thioredoxin => DCDP + H2O + Oxidized thioredoxin  (cytosol)
   Genes: trxA or (nrdE and nrdF)

29. Cytidylate kinase (dCMP), EC 2.7.4.25
   ATP + DCMP <=> ADP + DCDP  (cytosol)
   Genes: cmk

30. Deoxyadenylate kinase, EC 2.7.4.3
   ATP + DAMP <=> ADP + DADP  (cytosol)
   Genes: WP_057909167.1 or WP_057911028.1

31. GTP amine hydrolysis (spontaneous)
   GTP + H+ + H2O => Ammonium + XTP  (cytosol)
   Genes: none (spontaneous)

32. Nucleoside triphosphate pyrophosphorylase (xtp), EC 3.6.1.66
   H2O + XTP => H+ + Diphosphate + Xanthosine 5'-phosphate  (cytosol)
   Genes: ILQ00_RS11650

33. Inosine hydrolase, EC 3.2.2.8
   H2O + Inosine => Hypoxanthine + D-Ribose  (cytosol)
   Genes: rihC or ILQ00_RS02325

34. Nicotinate-nucleotide adenylyltransferase, EC 2.7.7.18
   ATP + H+ + Nicotinate D-ribonucleotide <=> Deamino-NAD+ + Diphosphate  (cytosol)
   Genes: WP_075141329.1

35. 5'-nucleotidase (CMP), EC 3.1.3.91
   CMP + H2O => Cytidine + Phosphate  (cytosol)
   Genes: ILQ00_RS02355

36. ATP:cytidine 5'-phosphotransferase, EC 2.7.1.48
   ATP + Cytidine => ADP + CMP + H+  (cytosol)
   Genes: udk

37. Cytidine kinase (GTP), EC 2.7.1.48
   Cytidine + GTP => CMP + GDP + H+  (cytosol)
   Genes: udk

38. 5'-nucleotidase (dAMP), EC 3.1.3.89
   DAMP + H2O => Deoxyadenosine + Phosphate  (cytosol)
   Genes: ILQ00_RS02355

39. 5'-nucleotidase (AMP), EC 3.1.3.5
   AMP + H2O => Adenosine + Phosphate  (cytosol)
   Genes: ILQ00_RS02355

40. Adenosine kinase, EC 2.7.1.74
   Adenosine + ATP => ADP + AMP + H+  (cytosol)
   Genes: ILQ00_RS07935

41. Nucleoside-triphosphatase (ITP), EC 3.6.1.5
   H2O + ITP => H+ + IDP + Phosphate  (cytosol)
   Genes: rsgA

42. Nucleoside-triphosphatase (GTP), EC 3.6.5.6
   GTP + H2O => GDP + H+ + Phosphate  (cytosol)
   Genes: rsgA

43. Nucleoside-triphosphatase (CTP), EC 3.6.1.5
   CTP + H2O => CDP + H+ + Phosphate  (cytosol)
   Genes: rsgA

44. Nucleoside triphosphate pyrophosphorylase (gtp), EC 3.6.1.8
   GTP + H2O => GMP + H+ + Diphosphate  (cytosol)
   Genes: ILQ00_RS02920

45. Nucleoside triphosphate pyrophosphorylase (ctp), EC 3.6.1.8
   CTP + H2O => CMP + H+ + Diphosphate  (cytosol)
   Genes: ILQ00_RS02920

46. 3',5'-cyclic-nucleotide phosphodiesterase, EC 3.1.4.53
   CAMP + H2O => AMP + H+  (cytosol)
   Genes: WP_057910022.1

47. Pyruvate kinase(2), EC 2.7.1.40
   H+ + Phosphoenolpyruvate + UDP => Pyruvate + UTP  (cytosol)

48. Ribonucleoside triphosphate reductase  UTP, EC 1.17.4.2
   Reduced thioredoxin + UTP => DUTP + H2O + Oxidized thioredoxin  (cytosol)
   Genes: nrdJ and ILQ00_RS10280

49. DUTP diphosphatase, EC 3.6.1.23
   DUTP + H2O => DUMP + H+ + Diphosphate  (cytosol)
   Genes: ILQ00_RS09345

50. 5'-nucleotidase (dUMP), EC 3.1.3.89
   DUMP + H2O => Deoxyuridine + Phosphate  (cytosol)
   Genes: ILQ00_RS03910 or ILQ00_RS02355

51. Deoxyuridine kinase (ATP:Deoxyuridine), EC 2.7.1.21
   ATP + Deoxyuridine => ADP + DUMP + H+  (cytosol)
   Genes: WP_057909384.1

52. Thymidylate synthase, EC 2.1.1.45
   DUMP + 5,10-Methylenetetrahydrofolate => 7,8-Dihydrofolate + DTMP  (cytosol)
   Genes: ILQ00_RS11095

53. DTMP kinase, EC 2.7.4.9
   ATP + DTMP <=> ADP + DTDP  (cytosol)
   Genes: tmk

54. Nucleoside-diphosphate kinase (ATP:dTDP), EC 2.7.4.6
   ATP + DTDP <=> ADP + DTTP  (cytosol)

55. 5'-nucleotidase (dTMP), EC 3.1.3.89
   DTMP + H2O => Phosphate + Thymidine  (cytosol)
   Genes: ILQ00_RS03910 or ILQ00_RS02355

56. Thymidine kinase (ATP:thymidine), EC 2.7.1.21
   ATP + Thymidine => ADP + DTMP + H+  (cytosol)
   Genes: WP_057909384.1

57. Uridylate kinase (dUMP), EC 2.7.4.9
   ATP + DUMP <=> ADP + DUDP  (cytosol)
   Genes: cmk or pyrH or tmk

58. Pyruvate kinase(3), EC 2.7.1.40
   GDP + H+ + Phosphoenolpyruvate => GTP + Pyruvate  (cytosol)

59. Ribonucleoside-diphosphate reductase (ADP), EC 1.17.4.1
   ADP + Reduced thioredoxin => DADP + H2O + Oxidized thioredoxin  (cytosol)
   Genes: trxA

60. Ribonucleoside-diphosphate reductase (GDP), EC 1.17.4.1
   GDP + Reduced thioredoxin => DGDP + H2O + Oxidized thioredoxin  (cytosol)
   Genes: trxA or (nrdE and nrdF)

61. Deoxyguanylate kinase (dGMP:ATP), EC 2.7.4.8
   ATP + DGMP <=> ADP + DGDP  (cytosol)
   Genes: gmk or ILQ00_RS07465

62. Ribonucleoside-diphosphate reductase (UDP), EC 1.17.4.1
   Reduced thioredoxin + UDP => DUDP + H2O + Oxidized thioredoxin  (cytosol)
   Genes: trxA

63. Ribonucleoside triphosphate reductase  ATP, EC 1.17.4.2
   ATP + Reduced thioredoxin => DATP + H2O + Oxidized thioredoxin  (cytosol)
   Genes: nrdJ and ILQ00_RS10280

64. DATP amine hydrolysis (spontaneous)
   DATP + H+ + H2O => DITP + Ammonium  (cytosol)
   Genes: none (spontaneous)

65. Nucleoside triphosphate pyrophosphorylase (ditp), EC 3.6.1.66
   DITP + H2O => DIMP + H+ + Diphosphate  (cytosol)
   Genes: ILQ00_RS11650

66. 5'-nucleotidase (dIMP)
   DIMP + H2O => Deoxyinosine + Phosphate  (cytosol)

67. Ribonucleoside triphosphate reductase  GTP, EC 1.17.4.2
   GTP + Reduced thioredoxin => DGTP + H2O + Oxidized thioredoxin  (cytosol)
   Genes: nrdJ and ILQ00_RS10280

68. Nucleoside triphosphate pyrophosphorylase (dgtp), EC 3.6.1.19
   DGTP + H2O => DGMP + H+ + Diphosphate  (cytosol)
   Genes: ILQ00_RS02920

69. 5'-nucleotidase (dGMP), EC 3.1.3.89
   DGMP + H2O => Deoxyguanosine + Phosphate  (cytosol)
   Genes: ILQ00_RS02355

70. Ribonucleoside triphosphate reductase  CTP, EC 1.17.4.2
   CTP + Reduced thioredoxin => DCTP + H2O + Oxidized thioredoxin  (cytosol)
   Genes: nrdJ and ILQ00_RS10280

71. Nucleoside triphosphate pyrophosphorylase (dctp), EC 3.6.1.65
   DCTP + H2O => DCMP + H+ + Diphosphate  (cytosol)
   Genes: ILQ00_RS02920

72. 5'-nucleotidase (dCMP), EC 3.1.3.89
   DCMP + H2O => Deoxycytidine + Phosphate  (cytosol)
   Genes: ILQ00_RS02355

Subsystem: Nucleotide Salvage Pathway